Hyphomicrobium-nitrativorans (paromita98/RECONSTRUCTION-OF-GENOME-SCALE-METABOLIC-MODEL): L-lysine degradation XI (mammalian)
Organism: Hyphomicrobium nitrativorans
6 reactions and 3 genes.

reaction | equation | compartment | EC | gene rule | PMID
N6-(L-1,3-Dicarboxypropyl)-L-lysine:NADP+ oxidoreductase (L-lysine-forming) | H2O + NADP + Saccharopine ⇌ H+ + 2-Oxoglutarate + NADPH + L-Lysine | cytosol | 1.5.1.8 | - | -
L-2-Aminoadipate:2-oxoglutarate aminotransferase | 2-Oxoglutarate + L-2-Aminoadipate ⇌ L-Glutamate + 2-Oxoadipate | cytosol | 2.6.1.39 | NC_022997_1_1912872_1914077 | -
N6-(L-1,3-Dicarboxypropyl)-L-lysine:NAD+ oxidoreductase | H2O + NAD + Saccharopine ⇌ H+ + NADH + L-Glutamate + 2-Aminoadipate 6-semialdehyde | cytosol | 1.5.1.9 | NC_022997_1_3340150_3341307 | -
L-2-Aminoadipate-6-semialdehyde:NAD+ 6-oxidoreductase | H2O + NAD + 2-Aminoadipate 6-semialdehyde ⇌ 2 H+ + NADH + L-2-Aminoadipate | cytosol | 1.2.1.31 | NC_022997_1_937244_941770 | -
L-2-Aminoadipate-6-semialdehyde:NADP+ 6-oxidoreductase | H2O + NADP + 2-Aminoadipate 6-semialdehyde ⇌ 2 H+ + NADPH + L-2-Aminoadipate | cytosol | 1.2.1.31 | NC_022997_1_937244_941770 | -
L-2-Aminoadipate-6-semialdehyde:NAD(P)+ 6-oxidoreductase | PPi + alpha-Aminoadipoyl-C6-AMP → ATP + L-2-Aminoadipate | cytosol | 1.2.1.31 | NC_022997_1_937244_941770 | -

Genes: NC_022997_1_1912872_1914077, NC_022997_1_3340150_3341307, NC_022997_1_937244_941770